AGORA2 Streptococcus agalactiae BSU454: Transport, extracellular (part 1 of 3)
Organism: Streptococcus agalactiae BSU454
464 reactions and 133 genes.

- 1-hydroxy S-ibuprofen-glucuronide [extracellular space] + H+ [extracellular space] → 1-hydroxy S-ibuprofen-glucuronide [cytosol] + H+ [cytosol]. Glucuronate transport in via proton symport (in),1-hydroxy S-ibuprofen-glucuronide, no gene assigned.
- 1-hydroxy S-ibuprofen [cytosol] → 1-hydroxy S-ibuprofen [extracellular space]. beta-glucuronidase reaction product export,1-hydroxy S-ibuprofen, no gene assigned.
- 1-OH-midazolam-glucuronide [extracellular space] + H+ [extracellular space] → 1-OH-midazolam-glucuronide [cytosol] + H+ [cytosol]. Glucuronate transport in via proton symport 1-OH-midazolam-glucuronide, no gene assigned.
- 1-OH-midazolam [cytosol] → 1-OH-midazolam [extracellular space]. beta-glucuronidase reaction product export 1-OH-midazolam, no gene assigned.
- 2-hydroxy-atorvastatin-acyl-glucuronide [extracellular space] + H+ [extracellular space] → 2-hydroxy-atorvastatin-acyl-glucuronide [cytosol] + H+ [cytosol]. Glucuronate transport in via proton symport 2-hydroxy-atorvastatin-acyl-glucuronide, no gene assigned.
- 2-hydroxy-atorvastatin-acid / ortho-hydroxy-atorvastatin acid [cytosol] → 2-hydroxy-atorvastatin-acid / ortho-hydroxy-atorvastatin acid [extracellular space]. beta-glucuronidase reaction product export 2-hydroxy-atorvastatin-acid / ortho-hydroxy-atorvastatin acid, no gene assigned.
- 2-hydroxy-atorvastatin-lactone-glucuronide [extracellular space] + H+ [extracellular space] → 2-hydroxy-atorvastatin-lactone-glucuronide [cytosol] + H+ [cytosol]. Glucuronate transport in via proton symport 2-hydroxy-atorvastatin-lactone-glucuronide, no gene assigned.
- 2-hydroxy-atorvastatin-lactone / ortho-hydroxy-atorvastatin lactone [cytosol] → 2-hydroxy-atorvastatin-lactone / ortho-hydroxy-atorvastatin lactone [extracellular space]. beta-glucuronidase reaction product export 2-hydroxy-atorvastatin-lactone / ortho-hydroxy-atorvastatin lactone, no gene assigned.
- 2-hydroxy S-ibuprofen-glucuronide [extracellular space] + H+ [extracellular space] → 2-hydroxy S-ibuprofen-glucuronide [cytosol] + H+ [cytosol]. Glucuronate transport in via proton symport (in),2-hydroxy S-ibuprofen-glucuronide, no gene assigned.
- 2-hydroxy-S-ibuprofen [cytosol] → 2-hydroxy-S-ibuprofen [extracellular space]. beta-glucuronidase reaction product export,2-hydroxy-S-ibuprofen, no gene assigned.
- 2-Hydroxy Carbamazepine Glucuronide [extracellular space] + H+ [extracellular space] → 2-Hydroxy Carbamazepine Glucuronide [cytosol] + H+ [cytosol]. Glucuronate transport in via proton symport 2-Hydroxy Carbamazepine Glucuronide, no gene assigned.
- 2-Hydroxycarbamazepine [cytosol] → 2-Hydroxycarbamazepine [extracellular space]. beta-glucuronidase reaction product export 2-Hydroxycarbamazepine, no gene assigned.
- 2-Hydroxymetronidazole Glucuronide [extracellular space] + H+ [extracellular space] → 2-Hydroxymetronidazole Glucuronide [cytosol] + H+ [cytosol]. Glucuronate transport in via proton symport 2-Hydroxymetronidazole Glucuronide, no gene assigned.
- 2-Hydroxymetronidazole [cytosol] → 2-Hydroxymetronidazole [extracellular space]. beta-glucuronidase reaction product export 2-Hydroxymetronidazole, no gene assigned.
- 3-hydroxy S-ibuprofen-glucuronide [extracellular space] + H+ [extracellular space] → 3-hydroxy S-ibuprofen-glucuronide [cytosol] + H+ [cytosol]. Glucuronate transport in via proton symport (in),3-hydroxy S-ibuprofen-glucuronide, no gene assigned.
- 3-hydroxy S-ibuprofen [cytosol] → 3-hydroxy S-ibuprofen [extracellular space]. beta-glucuronidase reaction product export,3-hydroxy S-ibuprofen, no gene assigned.
- 3-methoxy-acetaminophen [cytosol] → 3-methoxy-acetaminophen [extracellular space]. beta-glucuronidase reaction product export 3-methoxy-acetaminophen, no gene assigned.
- 3-Hydroxy Carbamazepine Glucuronide [extracellular space] + H+ [extracellular space] → 3-Hydroxy Carbamazepine Glucuronide [cytosol] + H+ [cytosol]. Glucuronate transport in via proton symport 3-Hydroxy Carbamazepine Glucuronide, no gene assigned.
- 3-Hydroxycarbamazepine [cytosol] → 3-Hydroxycarbamazepine [extracellular space]. beta-glucuronidase reaction product export 3-Hydroxycarbamazepine, no gene assigned.
- 3-Hydroxydesloratadine Glucuronide [extracellular space] + H+ [extracellular space] → 3-Hydroxydesloratadine Glucuronide [cytosol] + H+ [cytosol]. Glucuronate transport in via proton symport 3-Hydroxydesloratadine Glucuronide, no gene assigned.
- 3-Hydroxydesloratadine [cytosol] → 3-Hydroxydesloratadine [extracellular space]. beta-glucuronidase reaction product export 3-Hydroxydesloratadine, no gene assigned.
- 3-Hydroxy N-Desethylamiodarone Glucuronide (3-Hydroxy_MDEA_Glc) (M15) [extracellular space] + H+ [extracellular space] → 3-Hydroxy N-Desethylamiodarone Glucuronide (3-Hydroxy_MDEA_Glc) (M15) [cytosol] + H+ [cytosol]. Glucuronate transport in via proton symport 3-Hydroxy N-Desethylamiodarone Glucuronide (3-Hydroxy_MDEA_Glc) (M15), no gene assigned.
- 3-Hydroxy N-Desethylamiodarone (3-Hydroxy_MDEA) (M8) [cytosol] → 3-Hydroxy N-Desethylamiodarone (3-Hydroxy_MDEA) (M8) [extracellular space]. beta-glucuronidase reaction product export 3-Hydroxy N-Desethylamiodarone (3-Hydroxy_MDEA) (M8), no gene assigned.
- 3-Hydroxymorphinan O-Glucuronide [extracellular space] + H+ [extracellular space] → 3-Hydroxymorphinan O-Glucuronide [cytosol] + H+ [cytosol]. Glucuronate transport in via proton symport 3-Hydroxymorphinan O-Glucuronide, no gene assigned.
- 3-Hydroxymorphinan [cytosol] → 3-Hydroxymorphinan [extracellular space]. beta-glucuronidase reaction product export 3-Hydroxymorphinan, no gene assigned.
- 4-Dehydroxytempol 1-O-Glucuronide [extracellular space] + H+ [extracellular space] → 4-Dehydroxytempol 1-O-Glucuronide [cytosol] + H+ [cytosol]. Glucuronate transport in via proton symport 4-Dehydroxytempol 1-O-Glucuronide, no gene assigned.
- 4-Dehydroxytempol [cytosol] → 4-Dehydroxytempol [extracellular space]. beta-glucuronidase reaction product export 4-Dehydroxytempol, no gene assigned.
- 4-OH-midazolam-glucuronide [extracellular space] + H+ [extracellular space] → 4-OH-midazolam-glucuronide [cytosol] + H+ [cytosol]. Glucuronate transport in via proton symport 4-OH-midazolam-glucuronide, no gene assigned.
- 4-OH-midazolam [cytosol] → 4-OH-midazolam [extracellular space]. beta-glucuronidase reaction product export 4-OH-midazolam, no gene assigned.
- 4-Hydroxydiclofenac Glucuronide [extracellular space] + H+ [extracellular space] → 4-Hydroxydiclofenac Glucuronide [cytosol] + H+ [cytosol]. Glucuronate transport in via proton symport 4-Hydroxydiclofenac Glucuronide, no gene assigned.
- 4-Hydroxydiclofenac [cytosol] → 4-Hydroxydiclofenac [extracellular space]. beta-glucuronidase reaction product export 4-Hydroxydiclofenac, no gene assigned.
- 4-Hydroxybenzyl Ketoprofen Glucuronide [extracellular space] + H+ [extracellular space] → 4-Hydroxybenzyl Ketoprofen Glucuronide [cytosol] + H+ [cytosol]. Glucuronate transport in via proton symport 4-Hydroxybenzyl Ketoprofen Glucuronide, no gene assigned.
- 4-Hydroxybenzyl Ketoprofen [cytosol] → 4-Hydroxybenzyl Ketoprofen [extracellular space]. beta-glucuronidase reaction product export 4-Hydroxybenzyl Ketoprofen, no gene assigned.
- 4-Hydroxy Levamisole Glucuronide [extracellular space] + H+ [extracellular space] → 4-Hydroxy Levamisole Glucuronide [cytosol] + H+ [cytosol]. Glucuronate transport in via proton symport 4-Hydroxy Levamisole Glucuronide, no gene assigned.
- 4-Hydroxy Levamisole (M1) [cytosol] → 4-Hydroxy Levamisole (M1) [extracellular space]. beta-glucuronidase reaction product export 4-Hydroxy Levamisole (M1), no gene assigned.
- 4-Hydroxymethamphetamine Glucuronide [extracellular space] + H+ [extracellular space] → 4-Hydroxymethamphetamine Glucuronide [cytosol] + H+ [cytosol]. Glucuronate transport in via proton symport 4-Hydroxymethamphetamine Glucuronide, no gene assigned.
- 4-Hydroxymethamphetamine [cytosol] → 4-Hydroxymethamphetamine [extracellular space]. beta-glucuronidase reaction product export 4-Hydroxymethamphetamine, no gene assigned.
- 4-Hydroxypropranolol Glucuronide [extracellular space] + H+ [extracellular space] → 4-Hydroxypropranolol Glucuronide [cytosol] + H+ [cytosol]. Glucuronate transport in via proton symport 4-Hydroxypropranolol Glucuronide, no gene assigned.
- 4-Hydroxypropanolol [cytosol] → 4-Hydroxypropanolol [extracellular space]. beta-glucuronidase reaction product export 4-Hydroxypropanolol, no gene assigned.
- 4-Hydroxy Triazolam Glucuronide [extracellular space] + H+ [extracellular space] → 4-Hydroxy Triazolam Glucuronide [cytosol] + H+ [cytosol]. Glucuronate transport in via proton symport 4-Hydroxy Triazolam Glucuronide, no gene assigned.
- 4-Hydroxytriazolam [cytosol] → 4-Hydroxytriazolam [extracellular space]. beta-glucuronidase reaction product export 4-Hydroxytriazolam, no gene assigned.
- 4-Hydroxyvoriconazole Glucuronide [extracellular space] + H+ [extracellular space] → 4-Hydroxyvoriconazole Glucuronide [cytosol] + H+ [cytosol]. Glucuronate transport in via proton symport 4-Hydroxyvoriconazole Glucuronide, no gene assigned.
- 4-Hydroxyvoriconazole [cytosol] → 4-Hydroxyvoriconazole [extracellular space]. beta-glucuronidase reaction product export 4-Hydroxyvoriconazole, no gene assigned.
- 5-hydroxy-fluvastatin-glucuronide [extracellular space] + H+ [extracellular space] → 5-hydroxy-fluvastatin-glucuronide [cytosol] + H+ [cytosol]. Glucuronate transport in via proton symport 5-hydroxy-fluvastatin-glucuronide, no gene assigned.
- 5-hydroxy-fluvastatin [cytosol] → 5-hydroxy-fluvastatin [extracellular space]. beta-glucuronidase reaction product export 5-hydroxy-fluvastatin, no gene assigned.
- 5-Hydroxy-Sulfapyridine-O-Glucuronide [extracellular space] + H+ [extracellular space] → 5-Hydroxy-Sulfapyridine-O-Glucuronide [cytosol] + H+ [cytosol]. Glucuronate transport in via proton symport 5-Hydroxy-Sulfapyridine-O-Glucuronide, no gene assigned.
- 5-Hydroxy-Sulfapyridine [cytosol] → 5-Hydroxy-Sulfapyridine [extracellular space]. beta-glucuronidase reaction product export 5-Hydroxy-Sulfapyridine, no gene assigned.
- 6-beta-OH-gliclazide-glucuronide [extracellular space] + H+ [extracellular space] → 6-beta-OH-gliclazide-glucuronide [cytosol] + H+ [cytosol]. Glucuronate transport in via proton symport 6-beta-OH-gliclazide-glucuronide, no gene assigned.
- 6-beta-OH-gliclazide [cytosol] → 6-beta-OH-gliclazide [extracellular space]. beta-glucuronidase reaction product export 6-beta-OH-gliclazide, no gene assigned.
- 6-hydroxy-fluvastatin-glucuronide [extracellular space] + H+ [extracellular space] → 6-hydroxy-fluvastatin-glucuronide [cytosol] + H+ [cytosol]. Glucuronate transport in via proton symport 6-hydroxy-fluvastatin-glucuronide, no gene assigned.
- 6-hydroxy-fluvastatin [cytosol] → 6-hydroxy-fluvastatin [extracellular space]. beta-glucuronidase reaction product export 6-hydroxy-fluvastatin, no gene assigned.
- 7-beta-OH-gliclazide-glucuronide [extracellular space] + H+ [extracellular space] → 7-beta-OH-gliclazide-glucuronide [cytosol] + H+ [cytosol]. Glucuronate transport in via proton symport (in),7-beta-OH-gliclazide-glucuronide, no gene assigned.
- 7-beta-OH-gliclazide [cytosol] → 7-beta-OH-gliclazide [extracellular space]. beta-glucuronidase reaction product export,7-beta-OH-gliclazide, no gene assigned.
- 7-hydroxy-Efavirenz Glucuronide [extracellular space] + H+ [extracellular space] → 7-hydroxy-Efavirenz Glucuronide [cytosol] + H+ [cytosol]. Glucuronate transport in via proton symport 7-hydroxy-Efavirenz Glucuronide, no gene assigned.
- 7-hydroxy-Efavirenz [cytosol] → 7-hydroxy-Efavirenz [extracellular space]. beta-glucuronidase reaction product export 7-hydroxy-Efavirenz, no gene assigned.
- 8,14-Dihydroxyefavirenz Glucuronide [extracellular space] + H+ [extracellular space] → 8,14-Dihydroxyefavirenz Glucuronide [cytosol] + H+ [cytosol]. Glucuronate transport in via proton symport 8 14-Dihydroxyefavirenz Glucuronide, no gene assigned.
- 8,14-Dihydroxyefavirenz [cytosol] → 8,14-Dihydroxyefavirenz [extracellular space]. beta-glucuronidase reaction product export 8 14-Dihydroxyefavirenz, no gene assigned.
- 8-hydroxy-Efavirenz Glucuronide [extracellular space] + H+ [extracellular space] → 8-hydroxy-Efavirenz Glucuronide [cytosol] + H+ [cytosol]. Glucuronate transport in via proton symport 8-hydroxy-Efavirenz Glucuronide, no gene assigned.
- 8-hydroxy-Efavirenz [cytosol] → 8-hydroxy-Efavirenz [extracellular space]. beta-glucuronidase reaction product export 8-hydroxy-Efavirenz, no gene assigned.
- Acetaldehyde [extracellular space] ⇌ Acetaldehyde [cytosol]. Acetaldehyde Reversible Transport, no gene assigned.
- N-acetyl-D-glucosamine [extracellular space] + H+ [extracellular space] → N-acetyl-D-glucosamine [cytosol] + H+ [cytosol]. N-acetylglucosamine transport via proton symport irreversible, no gene assigned.
- N-acetyl-D-glucosamine [extracellular space] + Phosphoenolpyruvate [cytosol] → N-acetyl-D-glucosamine 6-phosphate(2-) [cytosol] + Pyruvate [cytosol]. N-Acetyl-D-glucosamine transport via PEP:Pyr PTS (EC 2.7.1.69), encoded by unknown genes and SAG0093_RS112515.
- Acetaminophen glucuronide [extracellular space] + H+ [extracellular space] → Acetaminophen glucuronide [cytosol] + H+ [cytosol]. Glucuronate transport in via proton symport Acetaminophen glucuronide, no gene assigned.
- Acetaminophen Glucuronide [extracellular space] + H+ [extracellular space] → Acetaminophen Glucuronide [cytosol] + H+ [cytosol]. Glucuronate transport in via proton symport Acetaminophen Glucuronide, no gene assigned.
- acetaminophen/ paracetamol [cytosol] → acetaminophen/ paracetamol [extracellular space]. beta-glucuronidase reaction product export Acetaminophen, no gene assigned.
- N-acetylneuraminate [extracellular space] + ATP [cytosol] + H2O [cytosol] → N-acetylneuraminate [cytosol] + ADP [cytosol] + H+ [cytosol] + phosphate [cytosol]. N-acetylneuraminic acid uptake via ABC transporter, no gene assigned.
- (R)-Acetoin [extracellular space] ⇌ (R)-Acetoin [cytosol]. R acetoin diffusion, no gene assigned.
- Acetyl 4-Aminobenzoylglycine Glucuronide [extracellular space] + H+ [extracellular space] → Acetyl 4-Aminobenzoylglycine Glucuronide [cytosol] + H+ [cytosol]. Glucuronate transport in via proton symport Acetyl 4-Aminobenzoylglycine Glucuronide, no gene assigned.
- Acetyl 4-Aminobenzoylglycine [cytosol] → Acetyl 4-Aminobenzoylglycine [extracellular space]. beta-glucuronidase reaction product export Acetyl 4-Aminobenzoylglycine, no gene assigned.
- Acetate [extracellular space] ⇌ Acetate [cytosol]. acetate transporter, no gene assigned.
- Adenosylcobalamin [extracellular space] + ATP [cytosol] + H2O [cytosol] → Adenosylcobalamin [cytosol] + ADP [cytosol] + H+ [cytosol] + phosphate [cytosol]. Adenosylcobalamin transport via ABC system, encoded by 1105278.3.1838_58.peg.
- L-alanyl-L-aspartate [extracellular space] + ATP [cytosol] + H2O [cytosol] → ADP [cytosol] + L-alanyl-L-aspartate [cytosol] + H+ [cytosol] + phosphate [cytosol]. L-alanyl-L-aspartate transport via ABC system, encoded by SAG0093_RS117225 or (SAG0093_RS118130 or SAG0093_RS117215) or (SAG0093_RS117220 or SAG0093_RS118135) or (SAG0093_RS111230 or SAG0093_RS117205).
- L-alanyl-L-glutamine [extracellular space] + ATP [cytosol] + H2O [cytosol] → ADP [cytosol] + L-alanyl-L-glutamine [cytosol] + H+ [cytosol] + phosphate [cytosol]. L-alanyl-L-glutamine transport via ABC system, encoded by SAG0093_RS117225 or (SAG0093_RS118130 or SAG0093_RS117215) or (SAG0093_RS118135 or SAG0093_RS117220) or (SAG0093_RS117205 or SAG0093_RS111230).
- L-alanyl-L-glutamate [extracellular space] + ATP [cytosol] + H2O [cytosol] → ADP [cytosol] + L-alanyl-L-glutamate [cytosol] + H+ [cytosol] + phosphate [cytosol]. L-alanyl-L-glutamate transport via ABC system, encoded by SAG0093_RS117225 or (SAG0093_RS117215 or SAG0093_RS118130) or (SAG0093_RS117220 or SAG0093_RS118135) or (SAG0093_RS117205 or SAG0093_RS111230).
- L-alanylglycine [extracellular space] + ATP [cytosol] + H2O [cytosol] → ADP [cytosol] + L-alanylglycine [cytosol] + H+ [cytosol] + phosphate [cytosol]. L-alanylglycine transport via ABC system, encoded by SAG0093_RS117225 or (SAG0093_RS118130 or SAG0093_RS117215) or (SAG0093_RS118135 or SAG0093_RS117220) or (SAG0093_RS111230 or SAG0093_RS117205).
- L-alanyl-L-histidine [extracellular space] + ATP [cytosol] + H2O [cytosol] → ADP [cytosol] + L-alanyl-L-histidine [cytosol] + H+ [cytosol] + phosphate [cytosol]. L-alanyl-L-histidine transport via ABC system, encoded by SAG0093_RS117225 or (SAG0093_RS117215 or SAG0093_RS118130) or (SAG0093_RS117220 or SAG0093_RS118135) or (SAG0093_RS117205 or SAG0093_RS111230).
- L-alanyl-L-leucine [extracellular space] + ATP [cytosol] + H2O [cytosol] → ADP [cytosol] + L-alanyl-L-leucine [cytosol] + H+ [cytosol] + phosphate [cytosol]. L-alanyl-L-leucine transport via ABC system, encoded by SAG0093_RS117225 or (SAG0093_RS118130 or SAG0093_RS117215) or (SAG0093_RS117220 or SAG0093_RS118135) or (SAG0093_RS111230 or SAG0093_RS117205).
- L-alanyl-L-threonine [extracellular space] + ATP [cytosol] + H2O [cytosol] → ADP [cytosol] + L-alanyl-L-threonine [cytosol] + H+ [cytosol] + phosphate [cytosol]. L-alanyl-L-threonine transport via ABC system, encoded by SAG0093_RS117225 or (SAG0093_RS118130 or SAG0093_RS117215) or (SAG0093_RS117220 or SAG0093_RS118135) or (SAG0093_RS117205 or SAG0093_RS111230).
- L-alanine [extracellular space] + H+ [extracellular space] ⇌ L-alanine [cytosol] + H+ [cytosol]. L-Alanine Reversible Transport via Proton Symport, no gene assigned.
- 4-Hydroxyalprazolam Glucuronide [extracellular space] + H+ [extracellular space] → 4-Hydroxyalprazolam Glucuronide [cytosol] + H+ [cytosol]. Glucuronate transport in via proton symport 4-Hydroxyalprazolam Glucuronide, no gene assigned.
- 4-Hydroxyalprazolam [cytosol] → 4-Hydroxyalprazolam [extracellular space]. beta-glucuronidase reaction product export 4-Hydroxyalprazolam, no gene assigned.
- Alpha-Hydroxyalprazolam Glucuronide [extracellular space] + H+ [extracellular space] → Alpha-Hydroxyalprazolam Glucuronide [cytosol] + H+ [cytosol]. Glucuronate transport in via proton symport Alpha-Hydroxyalprazolam Glucuronide, no gene assigned.
- Alpha-Hydroxyalprazolam [cytosol] → Alpha-Hydroxyalprazolam [extracellular space]. beta-glucuronidase reaction product export Alpha-Hydroxyalprazolam, no gene assigned.
- Desmethylalfentanil Glucuronide (AM14 Glucuronide) [extracellular space] + H+ [extracellular space] → Desmethylalfentanil Glucuronide (AM14 Glucuronide) [cytosol] + H+ [cytosol]. Glucuronate transport in via proton symport Desmethylalfentanil Glucuronide (AM14 Glucuronide), no gene assigned.
- Desmethylalfentanil (AM14) [cytosol] → Desmethylalfentanil (AM14) [extracellular space]. beta-glucuronidase reaction product export Desmethylalfentanil (AM14), no gene assigned.
- AM1c (cyclosporine) [cytosol] → AM1c (cyclosporine) [extracellular space]. beta-glucuronidase reaction product export AM1c (cyclosporine), no gene assigned.
- AM1c-glucuronide (cyclosporine) [extracellular space] + H+ [extracellular space] → AM1c-glucuronide (cyclosporine) [cytosol] + H+ [cytosol]. Glucuronate transport in via proton symport AM1c-glucuronide (cyclosporine), no gene assigned.
- N-(4-Hydroxyphenyl)Propanamide Glucuronide (AM5 Glucuronide) [extracellular space] + H+ [extracellular space] → N-(4-Hydroxyphenyl)Propanamide Glucuronide (AM5 Glucuronide) [cytosol] + H+ [cytosol]. Glucuronate transport in via proton symport N-(4-Hydroxyphenyl)Propanamide Glucuronide (AM5 Glucuronide), no gene assigned.
- N-(4-Hydroxyphenyl)Propanamide (AM5) [cytosol] → N-(4-Hydroxyphenyl)Propanamide (AM5) [extracellular space]. beta-glucuronidase reaction product export N-(4-Hydroxyphenyl)Propanamide (AM5), no gene assigned.
- Desmethylnoralfentanil Glucuronide (AM6 Glucuronide) [extracellular space] + H+ [extracellular space] → Desmethylnoralfentanil Glucuronide (AM6 Glucuronide) [cytosol] + H+ [cytosol]. Glucuronate transport in via proton symport Desmethylnoralfentanil Glucuronide (AM6 Glucuronide), no gene assigned.
- Desmethylnoralfentanil (AM6) [cytosol] → Desmethylnoralfentanil (AM6) [extracellular space]. beta-glucuronidase reaction product export Desmethylnoralfentanil (AM6), no gene assigned.
- Carboxylamiodarone Glucuronide (M19) [extracellular space] + H+ [extracellular space] → Carboxylamiodarone Glucuronide (M19) [cytosol] + H+ [cytosol]. Glucuronate transport in via proton symport Carboxylamiodarone Glucuronide (M19), no gene assigned.
- Carboxylamiodarone (M12) [cytosol] → Carboxylamiodarone (M12) [extracellular space]. beta-glucuronidase reaction product export Carboxylamiodarone (M12), no gene assigned.
- Amiodarone Glucuronide (M16) [extracellular space] + H+ [extracellular space] → Amiodarone Glucuronide (M16) [cytosol] + H+ [cytosol]. Glucuronate transport in via proton symport Amiodarone Glucuronide (M16), no gene assigned.
- Amiodarone [cytosol] → Amiodarone [extracellular space]. beta-glucuronidase reaction product export Amiodarone, no gene assigned.
- Amantadine M6 Glucuronide [extracellular space] + H+ [extracellular space] → Amantadine M6 Glucuronide [cytosol] + H+ [cytosol]. Glucuronate transport in via proton symport Amantadine M6 Glucuronide, no gene assigned.
- Oxidation Product Of M3 M6 [cytosol] → Oxidation Product Of M3 M6 [extracellular space]. beta-glucuronidase reaction product export Oxidation Product Of M3 M6, no gene assigned.
- 4-Aminobenzoylglycine Glucuronide [extracellular space] + H+ [extracellular space] → 4-Aminobenzoylglycine Glucuronide [cytosol] + H+ [cytosol]. Glucuronate transport in via proton symport 4-Aminobenzoylglycine Glucuronide, no gene assigned.
- 4-Aminobenzoylglycine [cytosol] → 4-Aminobenzoylglycine [extracellular space]. beta-glucuronidase reaction product export 4-Aminobenzoylglycine, no gene assigned.
- Arbutin [extracellular space] + Phosphoenolpyruvate [cytosol] → Arbutin 6-phosphate [cytosol] + Pyruvate [cytosol]. arbutin transport via PEP:Pyr PTS, encoded by (SAG0093_RS117410 or SAG0093_RS112365) and unknown gene and (SAG0093_RS112365 or SAG0093_RS117410) and (SAG0093_RS112365 or SAG0093_RS117410) and SAG0093_RS112515.
- L-arabinose [extracellular space] + ATP [cytosol] + H2O [cytosol] → ADP [cytosol] + L-arabinose [cytosol] + H+ [cytosol] + phosphate [cytosol]. L-arabinose transport via ABC system (EC 3.6.3.17), encoded by unknown genes and SAG0093_RS119270) or SAG0093_RS116415.
- L-arginine [extracellular space] + ATP [cytosol] + H2O [cytosol] → ADP [cytosol] + L-arginine [cytosol] + H+ [cytosol] + phosphate [cytosol]. L-arginine transport via ABC system (EC 3.6.3.21), encoded by 1105278.3.810_30.peg.
- L-arginine [extracellular space] + Ornithine [cytosol] ⇌ L-arginine [cytosol] + Ornithine [extracellular space]. Y+Lat2 Utilized Transport, encoded by 1105278.3.124.peg or 1105278.3.190.peg.
- L-arginine [extracellular space] + H+ [extracellular space] → L-arginine [cytosol] + H+ [cytosol]. L arginine transport in via proton symport, no gene assigned.
- Arsenobetaine [extracellular space] + ATP [cytosol] + H2O [cytosol] → ADP [cytosol] + Arsenobetaine [cytosol] + H+ [cytosol] + phosphate [cytosol]. arsenobetaine transport in via ABC system, encoded by SAG0093_RS116100 and SAG0093_RS116095 and SAG0093_RS116095.
- Arsenobetaine [extracellular space] + H+ [extracellular space] ⇌ Arsenobetaine [cytosol] + H+ [cytosol]. arsenobetaine transport in via proton symport, encoded by SAG0093_RS114630.
- L-asparagine [extracellular space] + H+ [extracellular space] ⇌ L-asparagine [cytosol] + H+ [cytosol]. L-asparagine reversible transport via proton symport, no gene assigned.
- L-aspartate [extracellular space] + H+ [extracellular space] ⇌ L-aspartate [cytosol] + H+ [cytosol]. L-aspartate reversible transport via proton symport, no gene assigned.
- atorvastatin-acid [cytosol] → atorvastatin-acid [extracellular space]. beta-glucuronidase reaction product export atorvastatin-acid, no gene assigned.
- atorvastatin-acyl-glucuronide / G2 [extracellular space] + H+ [extracellular space] → atorvastatin-acyl-glucuronide / G2 [cytosol] + H+ [cytosol]. Glucuronate transport in via proton symport atorvastatin-acyl-glucuronide / G2, no gene assigned.
- atorvastatin-ether-glucuronide -G1 [extracellular space] + H+ [extracellular space] → atorvastatin-ether-glucuronide -G1 [cytosol] + H+ [cytosol]. Glucuronate transport in via proton symport atorvastatin-ether-glucuronide -G1, no gene assigned.
- atorvastatin-lactone-ether-glucuronide / G3 [extracellular space] + H+ [extracellular space] → atorvastatin-lactone-ether-glucuronide / G3 [cytosol] + H+ [cytosol]. Glucuronate transport in via proton symport atorvastatin-lactone-ether-glucuronide / G3, no gene assigned.
- atorvastatin-lactone [cytosol] → atorvastatin-lactone [extracellular space]. beta-glucuronidase reaction product export atorvastatin-lactone, no gene assigned.
- Bis-(P-Hydroxy-Phenyl)-Pyridyl-2-Methane Glucuronide [extracellular space] + H+ [extracellular space] → Bis-(P-Hydroxy-Phenyl)-Pyridyl-2-Methane Glucuronide [cytosol] + H+ [cytosol]. Glucuronate transport in via proton symport Bis-(P-Hydroxy-Phenyl)-Pyridyl-2-Methane Glucuronide, no gene assigned.
- (Bis-(P-Hydroxyphenyl)-Pyridyl-2-Methane [cytosol] → (Bis-(P-Hydroxyphenyl)-Pyridyl-2-Methane [extracellular space]. beta-glucuronidase reaction product export (Bis-(P-Hydroxyphenyl)-Pyridyl-2-Methane, no gene assigned.
- BILR 355 [cytosol] → BILR 355 [extracellular space]. beta-glucuronidase reaction product export BILR 355, no gene assigned.
- BILR M10 [extracellular space] + H+ [extracellular space] → BILR M10 [cytosol] + H+ [cytosol]. Glucuronate transport in via proton symport BILR M10, no gene assigned.
- BILR M12 [extracellular space] + H+ [extracellular space] → BILR M12 [cytosol] + H+ [cytosol]. Glucuronate transport in via proton symport BILR M12, no gene assigned.
- BILR M14 [cytosol] → BILR M14 [extracellular space]. beta-glucuronidase reaction product export BILR M14, no gene assigned.
- BILR M15 [extracellular space] + H+ [extracellular space] → BILR M15 [cytosol] + H+ [cytosol]. Glucuronate transport in via proton symport BILR M15, no gene assigned.
- BILR M16 [extracellular space] + H+ [extracellular space] → BILR M16 [cytosol] + H+ [cytosol]. Glucuronate transport in via proton symport BILR M16, no gene assigned.
- BILR M7 [cytosol] → BILR M7 [extracellular space]. beta-glucuronidase reaction product export BILR M7, no gene assigned.
- Bosentan Glucuronide [extracellular space] + H+ [extracellular space] → Bosentan Glucuronide [cytosol] + H+ [cytosol]. Glucuronate transport in via proton symport Bosentan Glucuronide, no gene assigned.
- Bosentan [cytosol] → Bosentan [extracellular space]. beta-glucuronidase reaction product export Bosentan, no gene assigned.
- ATP [cytosol] + Biotin [extracellular space] + H2O [cytosol] → ADP [cytosol] + Biotin [cytosol] + H+ [cytosol] + phosphate [cytosol]. Biotin transport via ABC system, encoded by 1105278.3.333_16.peg.
- Benzoic Acid Glucuronide [extracellular space] + H+ [extracellular space] → Benzoic Acid Glucuronide [cytosol] + H+ [cytosol]. Glucuronate transport in via proton symport Benzoic Acid Glucuronide, no gene assigned.
- benzoate [cytosol] → benzoate [extracellular space]. beta-glucuronidase reaction product export Benzoate, no gene assigned.
- S-carboxy ibuprofen glucuronide [extracellular space] + H+ [extracellular space] → S-carboxy ibuprofen glucuronide [cytosol] + H+ [cytosol]. Glucuronate transport in via proton symport (in),S-carboxy ibuprofen glucuronide, no gene assigned.
- S-carboxy ibuprofen [cytosol] → S-carboxy ibuprofen [extracellular space]. beta-glucuronidase reaction product export,S-carboxy ibuprofen, no gene assigned.
- calcium(2+) [extracellular space] + H+ [cytosol] → calcium(2+) [cytosol] + H+ [extracellular space]. Calcium transport via proton antiport, irreversible, no gene assigned.
- Carbamazepine Glucuronide [extracellular space] + H+ [extracellular space] → Carbamazepine Glucuronide [cytosol] + H+ [cytosol]. Glucuronate transport in via proton symport Carbamazepine Glucuronide, no gene assigned.
- Carbamazepine [cytosol] → Carbamazepine [extracellular space]. beta-glucuronidase reaction product export Carbamazepine, no gene assigned.
- CD6168 Glucuronide [extracellular space] + H+ [extracellular space] → CD6168 Glucuronide [cytosol] + H+ [cytosol]. Glucuronate transport in via proton symport CD6168 Glucuronide, no gene assigned.
- CD6168 [cytosol] → CD6168 [extracellular space]. beta-glucuronidase reaction product export CD6168, no gene assigned.
- cellobiose [extracellular space] + Phosphoenolpyruvate [cytosol] → 6-Phospho-beta-D-glucosyl-(1,4)-D-glucose [cytosol] + Pyruvate [cytosol]. cellobiose transport via PEPPyr PTS, encoded by (SAG0093_RS117630 and SAG0093_RS117640) or SAG0093_RS117635.
- ATP [cytosol] + L-cysteinylglycine [extracellular space] + H2O [cytosol] → ADP [cytosol] + L-cysteinylglycine [cytosol] + H+ [cytosol] + phosphate [cytosol]. L-cysteinylglycine transport via ABC system, encoded by SAG0093_RS117225 or (SAG0093_RS118130 or SAG0093_RS117215) or (SAG0093_RS118135 or SAG0093_RS117220) or (SAG0093_RS111230 or SAG0093_RS117205).
- Chloramphenicol 3-Glucuronide [extracellular space] + H+ [extracellular space] → Chloramphenicol 3-Glucuronide [cytosol] + H+ [cytosol]. Glucuronate transport in via proton symport Chloramphenicol 3-Glucuronide, no gene assigned.
- Chloramphenicol [cytosol] → Chloramphenicol [extracellular space]. beta-glucuronidase reaction product export Chloramphenicol, no gene assigned.
- ATP [cytosol] + Choline [extracellular space] + H2O [cytosol] → ADP [cytosol] + Choline [cytosol] + H+ [cytosol] + phosphate [cytosol]. choline transport via ABC system, encoded by SAG0093_RS118095 and SAG0093_RS118080 and SAG0093_RS118090 and SAG0093_RS118085.
- ATP [cytosol] + Choline sulfate [extracellular space] + H2O [cytosol] → ADP [cytosol] + Choline sulfate [cytosol] + H+ [cytosol] + phosphate [cytosol]. Choline ABC transport, encoded by SAG0093_RS118095 and SAG0093_RS118080 and SAG0093_RS118090 and SAG0093_RS118085.
- Carboxycelecoxib Glucuronide [extracellular space] + H+ [extracellular space] → Carboxycelecoxib Glucuronide [cytosol] + H+ [cytosol]. Glucuronate transport in via proton symport Carboxycelecoxib Glucuronide, no gene assigned.
- Carboxycelecoxib [cytosol] → Carboxycelecoxib [extracellular space]. beta-glucuronidase reaction product export Carboxycelecoxib, no gene assigned.
- Celecoxib Glucuronide [extracellular space] + H+ [extracellular space] → Celecoxib Glucuronide [cytosol] + H+ [cytosol]. Glucuronate transport in via proton symport Celecoxib Glucuronide, no gene assigned.
- Celecoxib [cytosol] → Celecoxib [extracellular space]. beta-glucuronidase reaction product export Celecoxib, no gene assigned.
- Clopidogrel Carboxylic Acid [cytosol] → Clopidogrel Carboxylic Acid [extracellular space]. beta-glucuronidase reaction product export Clopidogrel Carboxylic Acid, no gene assigned.
- Clopidogrel Acyl-Beta-D-Glucuronide [extracellular space] + H+ [extracellular space] → Clopidogrel Acyl-Beta-D-Glucuronide [cytosol] + H+ [cytosol]. Glucuronate transport in via proton symport Clopidogrel Acyl-Beta-D-Glucuronide, no gene assigned.
- CO2 [extracellular space] ⇌ CO2 [cytosol]. CO2 Transporter via Diffusion, no gene assigned.
- Co2+ [cytosol] ⇌ Co2+ [extracellular space]. cobalt transport in/out via permease (no H+), encoded by SAG0093_RS112855 or SAG0093_RS119365 or SAG0093_RS115600.
- ATP [cytosol] + L-Carnitine [extracellular space] + H2O [cytosol] → ADP [cytosol] + L-Carnitine [cytosol] + H+ [cytosol] + phosphate [cytosol]. L-carnitine transport via ABC system, encoded by SAG0093_RS118085 and SAG0093_RS118090 and SAG0093_RS118095 and SAG0093_RS118080.
- cerivastatin-M1 [cytosol] → cerivastatin-M1 [extracellular space]. beta-glucuronidase reaction product export cerivastatin-M1, no gene assigned.
- cerivastatin-M23 [cytosol] → cerivastatin-M23 [extracellular space]. beta-glucuronidase reaction product export cerivastatin-M23, no gene assigned.
- ATP [cytosol] + crotonobetaine [extracellular space] + H2O [cytosol] → ADP [cytosol] + crotonobetaine [cytosol] + H+ [cytosol] + phosphate [cytosol]. Crotono-betaine ABC transport, encoded by SAG0093_RS116095 and SAG0093_RS116100 and SAG0093_RS116095.
- cerivastatin-M1-glucuronide [extracellular space] + H+ [extracellular space] → cerivastatin-M1-glucuronide [cytosol] + H+ [cytosol]. Glucuronate transport in via proton symport cerivastatin-M1-glucuronide, no gene assigned.
- cerivastatin-M23-glucuronide [extracellular space] + H+ [extracellular space] → cerivastatin-M23-glucuronide [cytosol] + H+ [cytosol]. Glucuronate transport in via proton symport cerivastatin-M23-glucuronide, no gene assigned.
- ATP [cytosol] + L-cysteine [extracellular space] + H2O [cytosol] → ADP [cytosol] + L-cysteine [cytosol] + H+ [cytosol] + phosphate [cytosol]. L-cysteine transport via ABC system (EC 3.6.3.21), encoded by 1105278.3.1204_19.peg or 1105278.3.749_20.peg or 1105278.3.750_19.peg.